De Novo Triacylglycerol Biosynthesis TG(i-24:0/a-17:0/i-16:0) (SMP0111798, PW112841)

Organism: Bos taurus
Category: Metabolic
Propagated by homology from PW043811

Summary:
A triglyceride (TG, triacylglycerol, TAG, or triacylglyceride) is an ester derived from glycerol and three fatty acids. Triglycerides are the main constituents of body fat in humans and other animals, as well as vegetable fat. They are also present in the blood to enable the bidirectional transference of adipose fat and blood glucose from the liver, and are a major component of human skin oils (Wikipedia). De novo biosynthesis of triglycerides is also known as the phosphatidic acid pathway, and it is mainly associated with the liver and adipose tissue. All membrane-localized enzymes are coloured dark green in the image. First, dihydroxyacetone phosphate (or glycerone phosphate) from glycolysis is used by the cytosolic enzyme glycerol-3-phosphate dehydrogenase [NAD(+)] to synthesize sn-glycerol 3-phosphate. Second, the mitochondrial outer membrane enzyme glycerol-3-phosphate acyltransferase esterifies an acyl-group to the sn-1 position of sn-glycerol 3-phosphate to form 1-acyl-sn-glycerol 3-phosphate (lysophosphatidic acid or LPA). The next three steps are localized to the endoplasmic reticulum membrane. The enzyme 1-acyl-sn-glycerol-3-phosphate acyltransferase converts LPA into phosphatidic acid (1,2-diacyl-sn-glycerol 3-phosphate) by esterifying an acyl-group to the sn-2 position of the glycerol backbone. Next, magnesium-dependent phosphatidate phosphatase catalyzes the conversion of phosphatidic acid into diacylglycerol. Last, the enzyme diacylglycerol O-acyltransferase synthesizes triacylglycerol from diacylglycerol and a fatty acyl-CoA.

Reactions:
1. NADH + Dihydroxyacetone phosphate + Hydrogen Ion => NAD + Glycerol 3-phosphate; catalyst: Glycerol-3-phosphate dehydrogenase [NAD(+)], cytoplasmic (GPD1)
2. Isotetracosanoyl-CoA + Glycerol 3-phosphate => Coenzyme A + LPA(i-24:0/0:0); catalyst: Dihydroxyacetone phosphate acyltransferase (GNPAT)
3. Transport: LPA(i-24:0/0:0) [Mitochondrial Outer Membrane] => LPA(i-24:0/0:0) [Endoplasmic Reticulum Membrane]
4. Anteisoheptadecanoyl-CoA + LPA(i-24:0/0:0) => Coenzyme A + PA(i-24:0/a-17:0); catalyst: 1-acyl-sn-glycerol-3-phosphate acyltransferase alpha (AGPAT1)
5. Water + PA(i-24:0/a-17:0) => DG(i-24:0/a-17:0/0:0) + Phosphate; catalyst: Lipin 1 (LPIN1)
6. Isohexadecanoyl-CoA + DG(i-24:0/a-17:0/0:0) => Coenzyme A + TG(i-24:0/a-17:0/i-16:0); catalyst: Diacylglycerol O-acyltransferase 1 (DGAT1)

Linked pathways:
Glycolysis via Dihydroxyacetone phosphate

Proteins:
Glycerol-3-phosphate dehydrogenase [NAD(+)], cytoplasmic (GPD1, Q5EA88); Dihydroxyacetone phosphate acyltransferase (GNPAT, A4IF87); Lipin 1 (LPIN1, E1BPE8); Diacylglycerol O-acyltransferase 1 (DGAT1, Q8MK44); 1-acyl-sn-glycerol-3-phosphate acyltransferase alpha (AGPAT1, Q95JH2)

Metabolites:
Anteisoheptadecanoyl-CoA; Coenzyme A; DG(i-24:0/a-17:0/0:0); Dihydroxyacetone phosphate; Glycerol 3-phosphate; Hydrogen Ion; Isohexadecanoyl-CoA; Isotetracosanoyl-CoA; LPA(i-24:0/0:0); NAD; NADH; PA(i-24:0/a-17:0); Phosphate; TG(i-24:0/a-17:0/i-16:0); Water

References:
PMID 8944226